De Novo Triacylglycerol Biosynthesis TG(14:1(9Z)/18:0/20:4(8Z,11Z,14Z,17Z)) (SMP0020715, PW021590)

Organism: Homo sapiens
Category: Metabolic

Description
A triglyceride (TG, triacylglycerol, TAG, or triacylglyceride) is an ester derived from glycerol and three fatty acids. Triglycerides are the main constituents of body fat in humans and other animals, as well as vegetable fat. They are also present in the blood to enable the bidirectional transference of adipose fat and blood glucose from the liver, and are a major component of human skin oils. (Wikipedia) De novo biosynthesis of triglycerides is also known as the phosphatidic acid pathway, and it is mainly associated with the liver and adipose tissue. All membrane-localized enzymes are coloured dark green in the image. First, dihydroxyacetone phosphate (or glycerone phosphate) from glycolysis is used by the cytosolic enzyme glycerol-3-phosphate dehydrogenase [NAD(+)] to synthesize sn-glycerol 3-phosphate. Second, the mitochondrial outer membrane enzyme glycerol-3-phosphate acyltransferase esterifies an acyl-group to the sn-1 position of sn-glycerol 3-phosphate to form 1-acyl-sn-glycerol 3-phosphate (lysophosphatidic acid or LPA). The next three steps are localized to the endoplasmic reticulum membrane. The enzyme 1-acyl-sn-glycerol-3-phosphate acyltransferase converts LPA into phosphatidic acid (1,2-diacyl-sn-glycerol 3-phosphate) by esterifying an acyl-group to the sn-2 position of the glycerol backbone. Next, magnesium-dependent phosphatidate phosphatase catalyzes the conversion of phosphatidic acid into diacylglycerol. Last, the enzyme diacylglycerol O-acyltransferase synthesizes triacylglycerol from diacylglycerol and a fatty acyl-CoA.

Reactions
1. NADH + Dihydroxyacetone phosphate + Hydrogen Ion => NAD + Glycerol 3-phosphate; enzyme: Glycerol-3-phosphate dehydrogenase [NAD(+)], cytoplasmic (GPD1)
2. Myristoleoyl-CoA + Glycerol 3-phosphate => Coenzyme A + LPA(14:1(9Z)/0:0); enzyme: Glycerol-3-phosphate acyltransferase 1, mitochondrial (GPAM)
3. Stearoyl-CoA + LPA(14:1(9Z)/0:0) => Coenzyme A + PA(14:1(9Z)/18:0); enzyme: 1-acyl-sn-glycerol-3-phosphate acyltransferase alpha (AGPAT1)
4. Water + PA(14:1(9Z)/18:0) => DG(14:1(9Z)/18:0/0:0) + Phosphate; enzyme: Phosphatidate phosphatase LPIN1 (LPIN1)
5. DG(14:1(9Z)/18:0/0:0) + Eicosatetraenoyl-CoA => Coenzyme A + TG(14:1(9Z)/18:0/20:4(8Z,11Z,14Z,17Z)); enzyme: Diacylglycerol O-acyltransferase 1 (DGAT1)

Linked pathways
Glycolysis via Dihydroxyacetone phosphate

Proteins
Glycerol-3-phosphate acyltransferase 1, mitochondrial (GPAM, Q9HCL2); Glycerol-3-phosphate dehydrogenase [NAD(+)], cytoplasmic (GPD1, P21695); 1-acyl-sn-glycerol-3-phosphate acyltransferase alpha (AGPAT1, Q99943); Diacylglycerol O-acyltransferase 1 (DGAT1, O75907); Phosphatidate phosphatase LPIN1 (LPIN1, Q14693)

Metabolites
Coenzyme A; DG(14:1(9Z)/18:0/0:0); Dihydroxyacetone phosphate; Eicosatetraenoyl-CoA; Glycerol 3-phosphate; Hydrogen Ion; LPA(14:1(9Z)/0:0); Myristoleoyl-CoA; NAD; NADH; PA(14:1(9Z)/18:0); Phosphate; Stearoyl-CoA; TG(14:1(9Z)/18:0/20:4(8Z,11Z,14Z,17Z)); Water

References
PMID 18238778, PMID 21873652, PMID 16214399, PMID 8944226, PMID 24549054, PMID 7772607, PMID 14702039, PMID 17974005